Miscellaneous in an organism or community that the file does not name
Subsystem of Leaf405 (apachecolab/GEM-Generation-Pipeline), a genome-scale metabolic model of an organism or community that the file does not name. It holds 18 reactions and 16 genes.

1. 3-Methyl-2-oxopentanoate:lipoamide oxidoreductase(decarboxylating and acceptor-2-methylpropanoylating) (3M2OPLOXRD), EC 1.2.4.4
   (S)-3-Methyl-2-oxopentanoate + H+ + Lipoamide => S-(2-Methylbutanoyl)-dihydrolipoamide + CO_2  (cytosol)
   MetaNetX MNXR190442

2. Oxoglutarate dehydrogenase (lipoamide) (AKGDa), EC 1.2.4.2
   2-Oxoglutarate + H+ + Lipoamide <=> CO_2 + S Succinyldihydrolipoamide  (cytosol)
   Genes: WP_055987336.1
   MetaNetX MNXR152935

3. HCO3 equilibration reaction (HCO3E), EC 4.2.1.1
   CO_2 + H_2O <=> H+ + Bicarbonate  (cytosol)
   Genes: WP_055985069.1 or WP_055985075.1 (can also be spontaneous)
   Rhea 10748, 10749; KEGG R00132; R10092; MetaNetX MNXR100482

4. Oxoglutarate dehydrogenase (dihydrolipoamide S-succinyltransferase) (AKGDb), EC 2.3.1.61
   CoA + S Succinyldihydrolipoamide => Dihydrolipoamide + Succinyl-CoA  (cytosol)
   Genes: WP_055987333.1
   MetaNetX MNXR152932

5. Glutaryl CoAdihydrolipoamide S succinyltransferase (GLCOASYNT), EC 2.3.1.61
   S-Glutaryldihydrolipoamide + CoA <=> Dihydrolipoamide + Glutaryl-CoA mitochondria  (cytosol)
   Genes: WP_055987333.1 or WP_055987336.1
   MetaNetX MNXR145032

6. D-alanine-D-alanine ligase (reversible) (ALAALAr), EC 6.3.2.4
   2 D-Alanine + ATP <=> ADP + D-Alanyl-D-alanine + H+ + Phosphate  (cytosol)
   Genes: WP_055983438.1
   Rhea 11224, 11225; KEGG R01150; MetaNetX MNXR190644

7. Alcohol dehydrogenase  glycerol  NADP (ALCD19y), EC 1.1.1.2, 1.1.1.21, 1.1.1.372, 1.1.1.72
   D-Glyceraldehyde + H+ + NADPH <=> Glycerol + NADP+  (cytosol)
   Genes: WP_055980597.1
   Rhea 23592, 23593; KEGG R01041; MetaNetX MNXR95711

8. Decaprenyl synthase (DPPS), EC 2.5.1.91
   Farnesyl diphosphate + 7 Isopentenyl diphosphate => All trans Decaprenyl diphosphate + 7 Diphosphate  (cytosol)
   Genes: WP_055986704.1
   Rhea 27802, 27803; KEGG R09249; MetaNetX MNXR190212

9. Ferroxidase (FEROc), EC 1.16.3.1
   4 Iron (II) + 4 H+ + O_2 => 4 Iron (III) + 2 H_2O  (cytosol)
   Genes: WP_055987536.1
   Rhea 11148, 11149; KEGG R00078; MetaNetX MNXR99561

10. Aldehyde dehydrogenase (phenylacetaldehyde, NAD) (ALDD19xr), EC 1.2.1.39, 1.2.1.5
   H_2O + NAD+ + Phenylacetaldehyde <=> 2 H+ + NADH + Phenylacetic acid  (cytosol)
   Genes: WP_055987322.1 or WP_055988101.1
   Rhea 21392, 21393; KEGG R02536; MetaNetX MNXR152946

11. Alkaline phosphatase (ALKP_1)
   Dihydroxyacetone phosphate + H_2O => Dihydroxyacetone + Phosphate  (cytosol)
   Genes: WP_055987782.1
   KEGG R01010; MetaNetX MNXR95764

12. D-Glyceraldehyde dehydrogenase (GLYALDDr), EC 1.2.1.3
   D-Glyceraldehyde + H_2O + NAD+ => (R)-Glycerate + 2 H+ + NADH  (cytosol)
   Genes: WP_055982980.1 or WP_055987322.1 or WP_055988101.1
   Rhea 30783, 30784; KEGG R01752; MetaNetX MNXR100310

13. Glycerate kinase (GLYCK), EC 2.7.1.31
   ATP + (R)-Glycerate => 3-Phospho-D-glycerate + ADP + H+  (cytosol)
   Rhea 23516, 23517; KEGG R01514; MetaNetX MNXR100328

14. Inorganic diphosphatase (IDPh_1)
   H_2O + Diphosphate => H+ + 2 Phosphate  (cytosol)
   Genes: WP_055978648.1
   KEGG R00004; MetaNetX MNXR145285

15. Inorganic triphosphatase (PPA2), EC 3.6.1.25
   H_2O + Inorganic triphosphate => H+ + Phosphate + Diphosphate  (cytosol)
   Genes: WP_055985792.1
   Rhea 14157, 14158; KEGG R00138; MetaNetX MNXR103069

16. Inorganic diphosphatase (one proton translocation) (periplasm) (PPA_1pp), EC 3.6.1.1
   H_2O [cytosol] + Diphosphate [cytosol] => H+ [periplasm] + 2 Phosphate [cytosol]
   Genes: WP_055986884.1
   Rhea 24576, 24577; MetaNetX MNXR145287

17. Ferroxidase (FEROpp), EC 1.16.3.1
   4 Iron (II) + 4 H+ + O_2 => 4 Iron (III) + 2 H_2O  (periplasm)
   Genes: WP_055987147.1
   Rhea 11148, 11149; KEGG R00078; MetaNetX MNXR99561

18. 2 Oxoadipatelipoamde 2 oxidoreductase decarboxylating and acceptor succinylating (OXOADLR), EC 1.2.4.2
   2 Oxoadipate + H+ + Lipoamide => S-Glutaryldihydrolipoamide + CO_2  (cytosol)
   Genes: WP_055987333.1
   MetaNetX MNXR145847